De Novo Triacylglycerol Biosynthesis TG(18:0/22:5(7Z,10Z,13Z,16Z,19Z)/18:1(9Z)) (SMP0152513)

Organism: Bos taurus
Category: Metabolite Pathway / Metabolic
Propagated by homology from SMP0018822

Summary
A triglyceride (TG, triacylglycerol, TAG, or triacylglyceride) is an ester derived from glycerol and three fatty acids. Triglycerides are the main constituents of body fat in humans and other animals, as well as vegetable fat. They are also present in the blood to enable the bidirectional transference of adipose fat and blood glucose from the liver, and are a major component of human skin oils. (Wikipedia) De novo biosynthesis of triglycerides is also known as the phosphatidic acid pathway, and it is mainly associated with the liver and adipose tissue. All membrane-localized enzymes are coloured dark green in the image. First, dihydroxyacetone phosphate (or glycerone phosphate) from glycolysis is used by the cytosolic enzyme glycerol-3-phosphate dehydrogenase [NAD(+)] to synthesize sn-glycerol 3-phosphate. Second, the mitochondrial outer membrane enzyme glycerol-3-phosphate acyltransferase esterifies an acyl-group to the sn-1 position of sn-glycerol 3-phosphate to form 1-acyl-sn-glycerol 3-phosphate (lysophosphatidic acid or LPA). The next three steps are localized to the endoplasmic reticulum membrane. The enzyme 1-acyl-sn-glycerol-3-phosphate acyltransferase converts LPA into phosphatidic acid (1,2-diacyl-sn-glycerol 3-phosphate) by esterifying an acyl-group to the sn-2 position of the glycerol backbone. Next, magnesium-dependent phosphatidate phosphatase catalyzes the conversion of phosphatidic acid into diacylglycerol. Last, the enzyme diacylglycerol O-acyltransferase synthesizes triacylglycerol from diacylglycerol and a fatty acyl-CoA.

Reactions among these elements
1. Dihydroxyacetone phosphate + NADH => Glycerol 3-phosphate + NAD; enzyme: Glycerol-3-phosphate dehydrogenase [NAD(+)], cytoplasmic (GPD1)
2. Stearoyl-CoA + Glycerol 3-phosphate => Coenzyme A + LysoPA(18:0/0:0); enzyme: Glycerol-3-phosphate acyltransferase (GNPAT), glycerol-3-phosphate acyltransferase
3. LysoPA(18:0/0:0) + Clupanodonoyl-CoA => Coenzyme A + PA(18:0/22:5(7Z,10Z,13Z,16Z,19Z)); enzyme: 1-Acyl-sn-glycerol-3-phosphate acyltransferase (AGPAT1)
4. PA(18:0/22:5(7Z,10Z,13Z,16Z,19Z)) + Water => DG(18:0/22:5(7Z,10Z,13Z,16Z,19Z)/0:0) + Phosphate; enzyme: Phosphatidate phosphatase
5. DG(18:0/22:5(7Z,10Z,13Z,16Z,19Z)/0:0) + Oleoyl-CoA => TG(18:0/22:5(7Z,10Z,13Z,16Z,19Z)/18:1(9Z)) + Coenzyme A; enzyme: Diacylglycerol O-acyltransferase

Proteins
Glycerol-3-phosphate dehydrogenase [NAD(+)], cytoplasmic (GPD1, Q5EA88)

Metabolites
Clupanodonoyl-CoA; Coenzyme A; DG(18:0/22:5(7Z,10Z,13Z,16Z,19Z)/0:0); Dihydroxyacetone phosphate; Glycerol 3-phosphate; Hydrogen Ion; LysoPA(18:0/0:0); NAD; NADH; Oleoyl-CoA; PA(18:0/22:5(7Z,10Z,13Z,16Z,19Z)); Phosphate; Stearoyl-CoA; TG(18:0/22:5(7Z,10Z,13Z,16Z,19Z)/18:1(9Z)); Water

References
PMID 16305752, PMID 16276094, PMID 11860120, PMID 19393038, PMID 11827942, PMID 12077321